# Cardiolipin Biosynthesis CL(10:0/11:0/a-13:0/23:0) (SMP0176155, PW177847)

Organism: Homo sapiens
Category: Metabolite Pathway / Metabolic

## Reactions among these elements
1. Dihydroxyacetone phosphate + NADH => Glycerol 3-phosphate + NAD; enzyme: Glycerol-3-phosphate dehydrogenase [NAD(+)], cytoplasmic (GPD1)
2. Decanoyl-CoA + Glycerol 3-phosphate => Coenzyme A + LysoPA(10:0/0:0); enzyme: Glycerol-3-phosphate acyltransferase (GPAM), glycerol-3-phosphate acyltransferase

## Proteins
Glycerol-3-phosphate dehydrogenase [NAD(+)], cytoplasmic (GPD1, P21695); 1-Acyl-sn-glycerol-3-phosphate acyltransferase epsilon (AGPAT5, Q9NUQ2); Phosphatidate cytidylyltransferase 2 (CDS2, O95674); CDP-diacylglycerol--glycerol-3-phosphate 3-phosphatidyltransferase, mitochondrial (PGS1, Q32NB8); Phosphatidylglycerophosphatase and protein-tyrosine phosphatase 1 (PTPMT1, Q8WUK0); Cardiolipin synthase (CRLS1, Q9UJA2); Glycerol-3-phosphate acyltransferase

## Genes in the diagram
GPAM

## Metabolites
Coenzyme A; Cytidine monophosphate; Cytidine triphosphate; Decanoyl-CoA; Dihydroxyacetone phosphate; Glycerol 3-phosphate; Hydrogen Ion; LysoPA(10:0/0:0); NAD; NADH; PG(16:0/16:0); Phosphate; Pyrophosphate; Undecanoyl-CoA; Water

## Description
Cardiolipin (CL) is an important component of the inner mitochondrial membrane where it constitutes about 20% of the total lipid composition. It is essential for the optimal function of numerous enzymes that are involved in mitochondrial energy metabolism (Wikipedia). Cardiolipin biosynthesis occurs mainly in the mitochondria, but there also exists an alternative synthesis route for CDP-diacylglycerol that takes place in the endoplasmic reticulum. This second route may supplement this pathway. All membrane-localized enzymes are coloured dark green in the image. First, dihydroxyacetone phosphate (or glycerone phosphate) from glycolysis is used by the cytosolic enzyme glycerol-3-phosphate dehydrogenase [NAD(+)] to synthesize sn-glycerol 3-phosphate. Second, the mitochondrial outer membrane enzyme glycerol-3-phosphate acyltransferase esterifies an acyl-group to the sn-1 position of sn-glycerol 3-phosphate to form 1-acyl-sn-glycerol 3-phosphate (lysophosphatidic acid or LPA). Third, the enzyme 1-acyl-sn-glycerol-3-phosphate acyltransferase converts LPA into phosphatidic acid (PA or 1,2-diacyl-sn-glycerol 3-phosphate) by esterifying an acyl-group to the sn-2 position of the glycerol backbone. PA is then transferred to the inner mitochondrial membrane to continue cardiolipin synthesis. Fourth, magnesium-dependent phosphatidate cytidylyltransferase catalyzes the conversion of PA into CDP-diacylglycerol. Fifth, CDP-diacylglycerol--glycerol-3-phosphate 3-phosphatidyltransferase synthesizes phosphatidylglycerophosphate (PGP). Sixth, phosphatidylglycerophosphatase and protein-tyrosine phosphatase dephosphorylates PGP to form phosphatidylglycerol (PG). Last, cardiolipin synthase catalyzes the synthesis of cardiolipin by transferring a phosphatidyl group from a second CDP-diacylglycerol to PG. It requires a divalent metal cation cofactor.

## References
PMID 16678169, PMID 21173190, PMID 22409430, PMID 18238778, PMID 16460752, PMID 24549054, PMID 7772607, PMID 14702039, PMID 17974005